One subsystem of Lactobacillus casei DSM 20011 = JCM 1134 (Tjmoutinho/Lactobacillus), a genome-scale metabolic model of Lacticaseibacillus casei DSM 20011 = JCM 1134 = ATCC 393: 3 reactions and 5 genes.
The model file names no subsystems; reactions are grouped by the subsystem or pathway that their identifiers have in BiGG, VMH, KEGG or MetaCyc, so a group may be only a fragment of its pathway.

1. galactarate hydro-lyase (5-dehydro-4-deoxy-D-glucarate-forming), EC 4.2.1.42
   D-Mucic acid => H2O + 5-Dehydro-4-deoxy-D-glucarate  (cytosol)
   Genes: 1423732_._4_._peg_._1290 or 1423732_._4_._peg_._1900 or 1423732_._4_._peg_._711

2. L-ascorbate 6-phosphate lactonase, EC 3.1.1.-
   H2O + L-Ascorbate 6-phosphate => 3-keto-L-gulonate-6-phosphate  (cytosol)
   Genes: 1423732_._4_._peg_._2584

3. rxn07493, EC 2.7.7.-, 2.7.7.69
   Phosphate + H+ + GDP-L-galactose <=> GDP + L-Galactose 1-phosphate  (cytosol)
   Genes: 1423732_._4_._peg_._132

Genes: 1423732_._4_._peg_._1290, 1423732_._4_._peg_._1900, 1423732_._4_._peg_._711, 1423732_._4_._peg_._2584, 1423732_._4_._peg_._132

Subsystem: Ascorbate and aldarate metabolism